One subsystem of C_difficile_630 (cumbof/muODE), a genome-scale metabolic model of an organism or community that the file does not name: 4 reactions and 4 genes.

reaction | equation | compartment | EC | gene rule | PMID
N-Acetyl-D-glucosamine-6-phosphate amidohydrolase | H2O + N-Acetyl-D-glucosamine 6-phosphate -> Acetate + D-Glucosamine phosphate | cytosol | 3.5.1.25 | NC_009089_1_1036 or NC_009089_1_3581 | -
N-Acetyl-D-galactosamine 6-phosphate amidohydrolase | H2O + N-Acetyl-D-galactosamine 6-phosphate <-> Acetate + D-Galactosamine 6-phosphate | cytosol | 3.5.1.25 | NC_009089_1_1036 or NC_009089_1_3581 | -
D-glucosamine-6-phosphate aminohydrolase (ketol isomerizing) | H2O + D-Glucosamine phosphate -> NH3 + D-fructose-6-phosphate | cytosol | 3.5.99.6 | NC_009089_1_1037 or NC_009089_1_3577 | -
D-glucosamine-6-phosphate aminohydrolase (ketol isomerizing) | H2O + D-Glucosamine phosphate -> NH3 + 6-O-phosphonato-beta-D-fructofuranose | cytosol | 3.5.99.6 | NC_009089_1_1037 or NC_009089_1_3577 | -

Subsystem: N-acetylglucosamine degradation I